One subsystem of AGORA2 Acinetobacter calcoaceticus TG19588, a genome-scale metabolic model of Acinetobacter calcoaceticus TG19588, version 2.01: 5 reactions and 4 genes.

- Dimethylallyl diphosphate + Isopentenyl diphosphate -> Geranyl diphosphate + Diphosphate in the cytosol. Dimethylallyltranstransferase (EC 2.5.1.1), encoded by unknown gene and B790_RS0117370 and unknown genes.
- Geranyl diphosphate + Isopentenyl diphosphate -> Farnesyl diphosphate + Diphosphate in the cytosol. Geranyltranstransferase (EC 2.5.1.10), encoded by (B790_RS0117370 and unknown genes or B790_RS0117370.
- Farnesyl diphosphate + Isopentenyl diphosphate -> Diphosphate + trans,trans,cis-Geranylgeranyl diphosphate in the cytosol. Farnesyltranstransferase (Trans, Trans, Cis-Geranylgeranyl Diphosphate-Generating) (EC 2.5.1.-), encoded by B790_RS0108660.
- H+ + NADH + O2 + squalene -> (S)-2,3-epoxysqualene + H2O + NAD+ in the cytosol. Squalene epoxidase (nad[c]), encoded by DY143_RS11315.
- lanosterol -> (S)-2,3-epoxysqualene in the cytosol. (S)-2,3-epoxysqualene synthase (EC 5.4.99.7), encoded by B790_RS0100225.

Genes: B790_RS0117370, B790_RS0108660, DY143_RS11315, B790_RS0100225

Subsystem: Cholesterol metabolism